One subsystem of Cecum.out.p_ctg.gfa.seq.fa.len.circular.fa.009 (ParkinsonLab/ChickenGIT_modeling), a genome-scale metabolic model of an organism or community that the file does not name: 3 reactions and 1 gene.

1. 2-Methyl-3-oxopropanoate:NAD+ oxidoreductase (CoA-propanoylating), EC 1.2.1.27
   NAD + CoA + 3-Oxo-2-methylpropanoate → NADH + CO2 + Propionyl-CoA  (cytosol)
   Genes: Cecum_out_p_ctg_gfa_seq_fa_len_circular__186101_184662

2. 3-Oxopropanoate:NAD+ oxidoreductase (decarboxylating, CoA-acetylating), EC 1.2.1.27
   H2O + NAD + CoA + 3-Oxo-2-methylpropanoate → H+ + NADH + H2CO3 + Propionyl-CoA  (cytosol)
   Genes: Cecum_out_p_ctg_gfa_seq_fa_len_circular__186101_184662

3. (S)-Methylmalonate semialdehyde:NAD+ oxidoreductase (CoA-propanoylating), EC 1.2.1.27
   NAD + CoA + (2S)-2-methyl-3-oxopropanoate → NADH + CO2 + Propionyl-CoA  (cytosol)
   Genes: Cecum_out_p_ctg_gfa_seq_fa_len_circular__186101_184662

Subsystem: 2,4-dinitrotoluene degradation